One subsystem of AGORA2 Enterococcus faecalis CH188, a genome-scale metabolic model of Enterococcus faecalis CH188, version 2.01: 192 reactions and 133 genes.

reaction | equation | compartment | EC | gene rule | PMID
Demand for ATP, Cytosolic | ATP + H2O → ADP + H+ + phosphate | cytosol | - | - | -
DNA replication | → DNA replication | cytosol | - | EFNG_RS17310 and EFNG_RS11880 and (EFNG_RS08620 or EFNG_RS10620) and (EFNG_RS12035 or WP_002380330.1) and (EFNG_RS11515 or WP_002357626.1) and (WP_002379833.1 or EFNG_RS04585) and (EFNG_RS04560 or WP_002356013.1) and unknown gene and EFNG_RS11875 and (WP_002380276.1 or EFNG_RS11435) and EFNG_RS15365 and EFNG_RS11520 and EFNG_RS19075 and EFNG_RS07915 and unknown gene and (WP_002368093.1 or EFNG_RS05780 or EFNG_RS05825 or EFNG_RS04595 or WP_002365911.1 or WP_002364599.1) and EFNG_RS04565 and EFNG_RS11575 and EFNG_RS09395 and (EFNG_RS04580 or WP_002359210.1) and EFNG_RS17220 and EFNG_RS07910 and EFNG_RS18925 | -
Protein biosynthesis | → Protein biosynthesis | cytosol | - | EFNG_RS05400 and EFNG_RS15150 and EFNG_RS15180 and EFNG_RS15220 and EFNG_RS05450 and EFNG_RS05445 and EFNG_RS07935 and EFNG_RS05360 and EFNG_RS05440 and EFNG_RS14880 and EFNG_RS05645 and EFNG_RS18005 and EFNG_RS12255 and EFNG_RS05435 and EFNG_RS05475 and EFNG_RS17660 and EFNG_RS08775 and EFNG_RS09030 and EFNG_RS13115 and EFNG_RS07930 and EFNG_RS19030 and EFNG_RS05370 and EFNG_RS04610 and EFNG_RS05330 and EFNG_RS08770 and EFNG_RS09195 and EFNG_RS05375 and (EFNG_RS09415 or EFNG_RS07410 or EFNG_RS07290) and EFNG_RS09830 and (WP_002367438.1 or EFNG_RS19065) and EFNG_RS13435 and EFNG_RS05380 and EFNG_RS04765 and EFNG_RS05455 and EFNG_RS18815 and EFNG_RS19490 and EFNG_RS05420 and EFNG_RS15175 and EFNG_RS05480 and EFNG_RS13440 and (EFNG_RS16290 or EFNG_RS14675) and EFNG_RS07925 and EFNG_RS05430 and EFNG_RS08845 and EFNG_RS05410 and EFNG_RS05495 and EFNG_RS05415 and EFNG_RS05355 and (EFNG_RS0103415 or WP_002392928.1) and EFNG_RS04775 and (EFNG_RS05010 or EFNG_RS04325) and EFNG_RS05485 and EFNG_RS16735 and EFNG_RS05385 and EFNG_RS10105 and EFNG_RS04555 and EFNG_RS15350 and EFNG_RS04600 and EFNG_RS05390 and EFNG_RS11065 and unknown gene and EFNG_RS18790 and EFNG_RS09040 and EFNG_RS15485 and EFNG_RS16740 and EFNG_RS08305 and EFNG_RS05325 and EFNG_RS09835 and EFNG_RS05395 and EFNG_RS04590 and (EFNG_RS07420 or EFNG_RS17650 or EFNG_RS19415 or EFNG_RS16805) and (EFNG_RS19410 or EFNG_RS05425 or EFNG_RS07405) and EFNG_RS19485 and EFNG_RS05365 and EFNG_RS16745 and EFNG_RS05405 and (EFNG_RS12470 or EFNG_RS07480) | -
RNA transcription | → RNA transcription | cytosol | - | EFNG_RS05490 and (EFNG_RS04550 or WP_002356011.1) and unknown gene and EFNG_RS19515 and EFNG_RS19520 and EFNG_RS10215 and EFNG_RS11610 and EFNG_RS18930 and EFNG_RS11440 and unknown gene and EFNG_RS10210 and EFNG_RS10575 and EFNG_RS13120 | -
Boundary reactions, cytosol, leaves the system: 2-(Hydroxymethyl)phenol; 4-Hydroxy-benzyl alcohol; 5-deoxyribose; 5-Methylthio-D-ribose; S-Adenosyl-4-methylthio-2-oxobutanoate; glycolaldehyde; Hydroquinone; Sodium; teichuronic acid (GlcA + GalNac, 45 repeating unit).
Boundary reactions, cytosol, both ways: 4,5-dihydroxy-2,3-pentanedione; Produced biomass; Peptidoglycan polymer (n-1 subunits).
Boundary reactions, extracellular space, both ways: 1,5-Diaminopentane; 2-Oxobutanoate; L-dopa; 4-Aminobenzoate; 4-Amino-5-hydroxymethyl-2-methylpyrimidine; 5-Fluorouracil; 5-Methyltetrahydrofolate; 7-Aminoclonazepam; chenodeoxycholate; Acetate; Acetaldehyde; N-acetyl-D-glucosamine; (R)-Acetoin; Adenine; Adenosine; Adenosylcobalamin; L-alanine; L-alanyl-L-aspartate; L-alanyl-L-glutamine; L-alanyl-L-glutamate; L-alanylglycine; L-alanyl-L-histidine; L-alanyl-L-leucine; L-alanyl-L-threonine; Allantoin; 7-Amino Nitrozepam; L-arabinose; Arbutin; L-arginine; Arsenobetaine; L-asparagine; L-aspartate; (R)-3-hydroxybutyrate; Biotin; calcium(2+); Cob(I)alamin; Cob(II)alamin; Cadmium; cellobiose; L-cysteinylglycine; Chloramphenicol; Choline; Cholate; Choline sulfate; Citrate; Chloride; Carbon dioxide; Co2+; L-Carnitine; cytosine; crotonobetaine; Cu2+; L-cysteine; Clonazepam; deoxycholic acid; Gemcitabine; 2,2-Difluorodeoxyuridine; glycochenodeoxycholate; Dopamine; 2-deoxy-D-ribose; Ethanolamine; Ethanol; 5-Fluorocytosine; Fe2+; Fe3+; Ferrichrome; Folate; Formate; D-Fructose; D-Galactose; galactitol; D-Glucosamine; gamma-butyrobetaine; glycocholate; D-glucose; D-gluconate; L-glutamine; L-glutamate; Glycine; Glycyl-L-asparagine; Glycyl-L-aspartate; glycine betaine; Glycerol; Gly-Cys; Glycyl-L-glutamine; Glycyl-L-glutamate; Glycylleucine; Glycyl-L-methionine; Glycylphenylalanine; Glycylproline; Glycyl-L-tyrosine; Guanine; proton; Water; Hydrogen sulfide; Hg2+; L-histidine; Hypoxanthine; L-isoleucine; potassium; Kestose (2 fru, 1 glc inulin-type fructo-oligosaccharide); Kestopentaose (4 fru, 1 glc inulin-type fructo-oligosaccharide); Kestotetraose (3 fru, 1 glc inulin-type fructo-oligosaccharide); L-lactate; Lactulose; Lactose; L-leucine; L-lysine; L-malate; Maltose; Maltohexaose; maltotriose; D-Mannose; D-Methionine; L-methionine; L-methionyl-L-alanine; L-methionine-R-sulfoxide; L-Methionine Sulfoxide; magnesium; Mn2+; D-Mannitol; Menaquinone 7; Menaquinone 8; Sodium; Nicotinate; Nitrosochloramphenicol; Ammonium; NMN; Nitrite; Nitrate; Nitrazepam, Benzalin, Neozepam; O2; octadecanoate (n-C18:0); Ornithine; Lead; L-phenylalanine; Protoheme; hydrogenphosphate; Pimelate; (R)-Pantothenate; Diphosphate; L-proline; Putrescine; Pyridoxamine; Pyridoxal; Pyridoxine; Pyruvate; Ubiquinone-8; R406; R788 (Fostamatinib).
Boundary reactions, extracellular space, both ways: D-ribose; Riboflavin; Salicin; D-glucitol; L-serine; sulfate; Spermidine; Succinate; Sucrose; Taurine; taurocholate; taurochenodeoxycholate; Taurodeoxycholic acid; 5,6,7,8-Tetrahydrofolate; Thiamin; L-threonine; trimethylamine; Trimethylamine N-oxide; Trehalose; L-tryptophan; Tyramine; L-tyrosine; uracil; L-valine; Xanthine; Zinc.

Subsystem: Exchange/demand reaction